One subsystem of SRR9205633.asm1 (Gibbons-Lab/2021_microbiome_course_data), a genome-scale metabolic model of an organism or community that the file does not name: 7 reactions and 7 genes.
The model file names no subsystems; reactions are grouped by the subsystem or pathway that their identifiers have in BiGG, VMH, KEGG or MetaCyc, so a group may be only a fragment of its pathway.

- ATP + CoA + Hexadecanoate (n-C16:0) → AMP + Palmitoyl-CoA (n-C16:0CoA) + Diphosphate in the cytosol. Fatty acid  CoA ligase  hexadecanoate (EC 6.2.1.3), encoded by k141_14_114 or k141_14_387 or k141_15_574 or k141_16_51 or k141_27_125 or k141_43_77 or k141_54_369.
- ATP + CoA + Hexadecenoate (n-C16:1) → AMP + Hexadecenoyl-CoA (n-C16:1CoA) + Diphosphate in the cytosol. Fatty acid  CoA ligase  hexadecenoate, encoded by k141_14_114 or k141_14_387 or k141_15_574 or k141_16_51 or k141_27_125 or k141_43_77 or k141_54_369.
- ATP + CoA + Octadecanoate (n-C18:0) → AMP + Diphosphate + Stearoyl-CoA (n-C18:0CoA) in the cytosol. Fatty acid  CoA ligase  octadecanoate (EC 6.2.1.3), encoded by k141_14_387 or k141_15_574 or k141_16_51 or k141_27_125 or k141_43_77 or k141_54_369.
- ATP + CoA + Octadecenoate (n-C18:1) → AMP + Octadecenoyl-CoA (n-C18:1CoA) + Diphosphate in the cytosol. Fatty acid  CoA ligase  octadecenoate, encoded by k141_14_114 or k141_14_387 or k141_15_574 or k141_16_51 or k141_27_125 or k141_43_77 or k141_54_369.
- ATP + CoA + Vaccenic acid → AMP + Diphosphate + Vaccenyl coenzyme A in the cytosol. Fatty-acid--CoA ligase, encoded by k141_15_574 or k141_16_51 or k141_27_125.
- ATP + CoA + Linoleic acid (all cis C18:2) n-6 → AMP + Linoleic coenzyme A + Diphosphate in the cytosol. Linoleic acid:CoA ligase (AMP-forming) (EC 6.2.1.3), encoded by k141_14_387 or k141_15_574 or k141_16_51 or k141_27_125 or k141_43_77 or k141_54_369.
- ATP + CoA + Octanoate (n-C8:0) → AMP + Octanoyl-CoA (n-C8:0CoA) + Diphosphate in the cytosol. Fatty-acid--CoA ligase (octanoate) (EC 6.2.1.3), encoded by k141_14_387 or k141_15_574 or k141_16_51 or k141_27_125 or k141_43_77 or k141_54_369.

Subsystem: Fatty acid activation